Listeria_monocytogenes_4a_L99 (opencobra/cobratoolbox), a genome-scale metabolic model of Listeria monocytogenes: subsystems with one or two reactions

Benzoate degradation
1. 4-oxalocrotonate tautomerase
   2-Hydroxymuconate ⇌ 4-Oxalocrotonate  (cytosol)
   Genes: 565047.3.peg.2597

beta-Alanine metabolism
1. aspartate 1-decarboxylase, EC 4.1.1.11, 4.1.1.15
   H+ + L-aspartate(1-) → CO2 + beta-alanine  (cytosol)
   Genes: 565047.3.peg.1983

Biotin metabolism
1. biotin-[acetyl-CoA-carboxylase] ligase, irreversible
   Diphosphate + Biotinyl-5'-AMP → H+ + ATP + Biotin  (cytosol)
   Genes: 565047.3.peg.1987
2. biotin-carboxyl-carrier-protein:carbon-dioxide ligase (ADP-forming)
   ATP + Holocarboxylase (biotin covalent bound to Lys residue of apoC) + Bicarbonate → H+ + phosphate + Carboxybiotin-carboxyl-carrier protein + ADP  (cytosol)
   Genes: 565047.3.peg.1432 and 565047.3.peg.1433 and 565047.3.peg.1987 and 565047.3.peg.1987

Aminobenzoate degradation
1. Acylamide aminohydrolase
   H2O + Benzamide → Ammonium + benzoate  (cytosol)
   Genes: 565047.3.peg.310

N-glycan synthesis
1. farnesyltranstransferase (trans,trans,cis-geranylgeranyl diphosphate-generating), EC 2.5.1.-
   Isopentenyl diphosphate + Farnesyl diphosphate → Diphosphate + trans,trans,cis-Geranylgeranyl diphosphate  (cytosol)
   Genes: 565047.3.peg.1392

Lipopolysaccharide biosynthesis
1. Glucosyltransferase IV, reversible
   phosphate + Sucrose ⇌ D-Fructose + D-Glucose 1-phosphate  (cytosol)
   Genes: 565047.3.peg.283

tRNA Charging
1. glutamyl-tRNA reductase, EC 1.2.1.70
   H+ + NADPH + L-Glutamyl-tRNA(Glu) → NADP+ + L-Glutamate 1-semialdehyde + tRNA (Glu)  (cytosol)
   Genes: 565047.3.peg.1635
2. Glutamyl-tRNA synthetase, EC 6.1.1, 6.1.1.17, 6.1.1.24
   ATP + L-glutamate(1-) + tRNA (Glu) → AMP + Diphosphate + L-Glutamyl-tRNA(Glu)  (cytosol)
   Genes: 565047.3.peg.255

Tetrahydrobiopterin metabolism
1. GTP cyclohydrolase I, EC 3.5.4.16
   H2O + GTP → H+ + Formate + 7,8-dihydroneopterin 3'-triphosphate(4-)  (cytosol)
   Genes: 565047.3.peg.2016

Miscellaneous
1. carboxylic acid dissociation
   H2O + CO2 ⇌ H+ + Bicarbonate  (cytosol)

Biosynthesis of siderophore group nonribosomal peptides
1. isochorismatase, EC 3.3.2.1
   H2O + Isochorismate → pyruvate + 2,3-Dihydro-2,3-dihydroxybenzoate  (cytosol)
   Genes: 565047.3.peg.652

Oxidative phosphorylation
1. inorganic diphosphatase, EC 3.6.1.1
   H2O + Diphosphate → H+ + 2 phosphate  (cytosol)
   Genes: 565047.3.peg.1526

Lipoate metabolism
1. RE1944, EC 2.7.7.63, 6.3.1.20
   ATP + Lipoate ⇌ Diphosphate + lipoyl-AMP(1-)  (cytosol)
   Genes: 565047.3.peg.785 or 565047.3.peg.957

Naphthalene degradation
1. Acetyl-CoA:acetoacetyl-CoA transferase, alpha subunit (EC 2.8.3.8)
   Succinyl-CoA + Naphthyl-2-methyl-succinic acid ⇌ Succinate + Naphthyl-2-methyl-succinyl-CoA  (cytosol)
   Genes: 565047.3.peg.2262

Plant polysaccharide degradation
1. sucrose hydrolyzing enzyme, EC 2.4.1.10, 2.4.1.4, 2.4.1.9
   H2O + Sucrose → D-glucose + D-Fructose  (cytosol)
   Genes: 565047.3.peg.201

Others
1. Peptide-methionine thioredoxin-disulfide S-oxidoreductase
   H2O + Oxidized thioredoxin + Peptide-L-methionine ⇌ Reduced thioredoxin + Peptide-L-methionine (R)-S-oxide  (cytosol)
   Genes: 565047.3.peg.1942

Sulfur metabolism
1. Thioredoxin reductase (EC 1.8.1.9)
   H+ + NADPH + Oxidized thioredoxin ⇌ NADP+ + Reduced thioredoxin  (cytosol)
   Genes: 565047.3.peg.2426 or 565047.3.peg.2511 or 565047.3.peg.2044